A KEGG organism pathway
Organism: Sinorhizobium meliloti 2011 (Prokaryotes > Bacteria > Alphaproteobacteria > Sinorhizobium)
Genes are placed on KEGG's reference pathway by orthology. The organism may not use every step.

[Reactions]
- L-Tyrosine <=> 3-(4-Hydroxyphenyl)pyruvate. L-Tyrosine + 2-Oxoglutarate <=> 3-(4-Hydroxyphenyl)pyruvate + L-Glutamate (R00734, EC 2.6.1.1, 2.6.1.57, 2.6.1.9). Catalysed by aspartate aminotransferase: aatB (SM2011_c04386), aatA (SM2011_c01578); histidinol-phosphate aminotransferase: hisC4 (SM2011_c02393), hisC2 (SM2011_c03885), hisC3 (SM2011_a0387), hisC1 (SM2011_c00710); aromatic-amino-acid transaminase: SM2011_c00387.
- Prephenate => 3-(4-Hydroxyphenyl)pyruvate. Prephenate + NAD+ <=> 3-(4-Hydroxyphenyl)pyruvate + CO2 + NADH + H+ (R01728, EC 1.3.1.12). Catalysed by cyclohexadieny/prephenate dehydrogenase: tyrC (SM2011_c00711).

Name of this pathway: Novobiocin biosynthesis - Sinorhizobium meliloti 2011
KEGG pathway smel00401
Class: Metabolism > Biosynthesis of other secondary metabolites
